Murein Biosynthesis in an organism or community that the file does not name
Subsystem of iEcolC_1368 (pascalaldo/bigg_models_data), a genome-scale metabolic model of an organism or community that the file does not name. It holds 15 reactions and 10 genes.

1. murein polymerizing transglycosylase
   2 Undecaprenyl-diphospho-N-acetylmuramoyl-(N-acetylglucosamine)-L-ala-D-glu-meso-2,6-diaminopimeloyl-D-ala-D-ala [cytosol] → 2 Undecaprenyl diphosphate [cytosol] + 2 H+ [cytosol] + two linked disacharide pentapeptide murein units (uncrosslinked, middle of chain) [periplasm]
   Genes: (EcolC_0317 and EcolC_2531) or (EcolC_3510 and EcolC_2531) or (EcolC_2531 and EcolC_1158)

2. murein crosslinking transpeptidase 1A:(A2pm->D-ala) (periplasm)
   two linked disacharide pentapeptide murein units (uncrosslinked, middle of chain) → two disacharide linked murein units, pentapeptide crosslinked tetrapeptide (A2pm->D-ala) (middle of chain) + D-Alanine  (periplasm)
   Genes: EcolC_3573 or EcolC_3010 or EcolC_3510 or EcolC_0317

3. murein D,D-carboxypeptidase (murein5px4p) (periplasm), EC 3.4.16.4
   H2O + two disacharide linked murein units, pentapeptide crosslinked tetrapeptide (A2pm->D-ala) (middle of chain) → D-Alanine + two disacharide linked murein units, tetrapeptide corsslinked tetrapeptide (A2pm->D-ala) (middle of chain)  (periplasm)
   Genes: EcolC_3013 or EcolC_0518 or EcolC_2803 or EcolC_1630

4. murein L,D-carboxypeptidase (murein5px4p) (periplasm), EC 3.4.17.13
   H2O + two disacharide linked murein units, pentapeptide crosslinked tetrapeptide (A2pm->D-ala) (middle of chain) → D-Alanyl-D-alanine + two disacharide linked murein units, tripeptide crosslinked tetrapeptide (A2pm->D-ala) (middle of chain)  (periplasm)

5. murein crosslinking transpeptidase 1B:(A2pm->A2pm) (periplasm)
   two linked disacharide pentapeptide murein units (uncrosslinked, middle of chain) → two disacharide linked murein units, pentapeptide corsslinked tripeptide (A2pm->A2pm) (middle of chain) + D-Alanyl-D-alanine  (periplasm)
   Genes: EcolC_3510 or EcolC_0317

6. murein L,D-carboxypeptidase (murein5px3p) (periplasm), EC 3.4.17.13
   two disacharide linked murein units, pentapeptide corsslinked tripeptide (A2pm->A2pm) (middle of chain) + H2O → D-Alanyl-D-alanine + two disacharide linked murein units, tripeptide crosslinked tripeptide (A2pm->A2pm) (middle of chain)  (periplasm)

7. murein D,D-carboxypeptidase (murein5p5p) (periplasm), EC 3.4.16.4
   H2O + two linked disacharide pentapeptide murein units (uncrosslinked, middle of chain) → D-Alanine + two linked disacharide pentapeptide and tetrapeptide murein units (uncrosslinked, middle of chain)  (periplasm)
   Genes: EcolC_3013 or EcolC_0518 or EcolC_2803 or EcolC_1630

8. murein D,D-carboxypeptidase (murein5p4p) (periplasm), EC 3.4.16.4
   H2O + two linked disacharide pentapeptide and tetrapeptide murein units (uncrosslinked, middle of chain) → D-Alanine + two linked disacharide tetrapeptide murein units (uncrosslinked, middle of chain)  (periplasm)
   Genes: EcolC_3013 or EcolC_0518 or EcolC_2803 or EcolC_1630

9. murein L,D-carboxypeptidase (murein4p4p) (periplasm), EC 3.4.17.13
   H2O + two linked disacharide tetrapeptide murein units (uncrosslinked, middle of chain) → D-Alanine + two linked disacharide tetrapeptide and tripeptide murein units (uncrosslinked, middle of chain)  (periplasm)

10. murein L,D-carboxypeptidase (murein4p3p) (periplasm), EC 3.4.17.13
   two linked disacharide tetrapeptide and tripeptide murein units (uncrosslinked, middle of chain) + H2O → two linked disacharide tripeptide murein units (uncrosslinked, middle of chain) + D-Alanine  (periplasm)

11. murein L,D-carboxypeptidase (murein5p5p) (periplasm), EC 3.4.17.13
   H2O + two linked disacharide pentapeptide murein units (uncrosslinked, middle of chain) → D-Alanyl-D-alanine + two linked disacharide pentapeptide and tripeptide murein units (uncrosslinked, middle of chain)  (periplasm)

12. murein D,D-carboxypeptidase (murein5p3p) (periplasm), EC 3.4.16.4
   H2O + two linked disacharide pentapeptide and tripeptide murein units (uncrosslinked, middle of chain) → two linked disacharide tetrapeptide and tripeptide murein units (uncrosslinked, middle of chain) + D-Alanine  (periplasm)
   Genes: EcolC_3013 or EcolC_0518 or EcolC_2803 or EcolC_1630

13. murein polymerizing transglycosylase 2 (three linked units)
   Undecaprenyl-diphospho-N-acetylmuramoyl-(N-acetylglucosamine)-L-ala-D-glu-meso-2,6-diaminopimeloyl-D-ala-D-ala [cytosol] + two linked disacharide pentapeptide murein units (uncrosslinked, middle of chain) [periplasm] → Undecaprenyl diphosphate [cytosol] + H+ [cytosol] + three linked disacharide pentapeptide murein units (uncrosslinked, middle of chain) [periplasm]
   Genes: (EcolC_0317 and EcolC_2531) or (EcolC_3510 and EcolC_2531) or (EcolC_2531 and EcolC_1158)

14. murein crosslinking transpeptidase 1A:(A2pm->D-ala) (periplasm)
   three linked disacharide pentapeptide murein units (uncrosslinked, middle of chain) → 2 D-Alanine + three disacharide linked murein units (pentapeptide crosslinked tetrapeptide (A2pm->D-ala) tetrapeptide corsslinked tetrapeptide (A2pm->D-ala)) (middle of chain)  (periplasm)
   Genes: EcolC_3573 or EcolC_3010 or EcolC_0317 or EcolC_3510

15. murein D,D-carboxypeptidase (murein5px4px4p) (periplasm), EC 3.4.16.4
   H2O + three disacharide linked murein units (pentapeptide crosslinked tetrapeptide (A2pm->D-ala) tetrapeptide corsslinked tetrapeptide (A2pm->D-ala)) (middle of chain) → D-Alanine + three disacharide linked murein units (tetrapeptide crosslinked tetrapeptide (A2pm->D-ala) & tetrapeptide corsslinked tetrapeptide (A2pm->D-ala)) (middle of chain)  (periplasm)
   Genes: EcolC_3013 or EcolC_0518 or EcolC_2803 or EcolC_1630

Genes: EcolC_3573, EcolC_3010, EcolC_3510, EcolC_0317, EcolC_3013, EcolC_0518, EcolC_2803, EcolC_1630, EcolC_2531, EcolC_1158